AGORA2 Salmonella enterica subsp enterica serovar Agona str 72 A 52: Valine, leucine, and isoleucine metabolism
Organism: Salmonella enterica subsp enterica serovar Agona str 72 A 52
35 reactions and 39 genes.

1. acyl-CoA dehydrogenase (Isobutiryl-CoA) (ACOADH2), EC 1.3.8.1
   2 isobutyryl-CoA(4-) + O2 => 2 2-Methylprop-2-enoyl-CoA + 2 H2O  (cytosol)
   Genes: SA72_RS21180

2. (2S)-alpha-Leucine 2,3-aminomutase (ALAM)
   L-leucine <=> (3R)-beta-Leucine  (cytosol)
   Genes: SA72_RS11485

3. dihydroxy-acid dehydratase (2,3-dihydroxy-3-methylbutanoate) (DHAD1), EC 4.2.1.9
   (R)-2,3-Dihydroxy-3-methylbutanoate => 3-methyl-2-oxobutanoate + H2O  (cytosol)
   Genes: 1265674.3.1147.peg

4. 3-methyl-2-oxobutanoate synthase (3MOBS), EC 2.3.3.13, 4.1.3.12
   3-Carboxy-3-hydroxy-4-methylpentanoate + CoA + H+ <=> 3-methyl-2-oxobutanoate + Acetyl-CoA + H2O  (cytosol)
   Genes: 1265674.3.3429.peg

5. Valine Transaminase (VALTA), EC 2.6.1.42, 2.6.1.6
   2-Oxoglutarate + L-valine <=> 3-methyl-2-oxobutanoate + L-glutamate  (cytosol)
   Genes: 1265674.3.1146_18.peg

6. Valine-pyruvate aminotransferase, reversible (VPAMTr), EC 2.6.1.66
   Pyruvate + L-valine <=> 3-methyl-2-oxobutanoate + L-alanine  (cytosol)
   Genes: 1265674.3.3919.peg

7. Isoleucine Transaminase (ILETA), EC 2.6.1.42
   2-Oxoglutarate + L-isoleucine <=> 3-methyl-2-oxopentanoate + L-glutamate  (cytosol)
   Genes: 1265674.3.1146_18.peg

8. 2-oxoisovalerate dehydrogenase (acylating; 3-methyl-2-oxopentanoate) (OIVD3), EC 1.2.1.25
   3-methyl-2-oxopentanoate + CoA + NAD+ => 2-methylbutanoyl-CoA(4-) + CO2 + NADH  (cytosol)

9. (S)-2-methylbutanoyl-CoA:oxygen 2,3-oxidoreductase (ACOAD20), EC 1.3.8.1
   2 2-methylbutanoyl-CoA(4-) + O2 => 2 2-methylcrotonoyl-CoA(4-) + 2 H2O  (cytosol)
   Genes: SA72_RS21180

10. Leucine Transaminase (LEUTA), EC 2.6.1.42, 2.6.1.6, 2.6.1.67
   2-Oxoglutarate + L-leucine <=> 4-methyl-2-oxopentanoate + L-glutamate  (cytosol)
   Genes: 1265674.3.1146_18.peg

11. 2-oxoisovalerate dehydrogenase (acylating; 4-methyl-2-oxopentaoate) (OIVD1r), EC 1.2.1.25
   4-methyl-2-oxopentanoate + CoA + NAD+ <=> CO2 + Isovaleryl-CoA + NADH  (cytosol)

12. 3 hydroxyisobutyrate dehydrogenase (HIBD), EC 1.1.1.31
   3-hydroxy-2-methylpropanoate + NAD+ => 2-methyl-3-oxopropanoate + H+ + NADH  (cytosol)
   Genes: SA72_RS12290 or SA72_RS17920

13. methylmalonate-semialdehyde dehydrogenase (MMSAD1), EC 1.2.1.27
   2-methyl-3-oxopropanoate + CoA + NAD+ => CO2 + NADH + Propanoyl-CoA  (cytosol)
   Genes: SA72_RS16545

14. (2R,3S)-3-methylmalate:NAD+ oxidoreductase (IPMD2)
   D-erythro-3-Methylmalate + NAD+ => 2-Oxobutanoate + CO2 + NADH  (cytosol)
   Genes: 1265674.3.3428.peg

15. (S)-2-Aceto-2-hydroxybutanoate pyruvate-lyase (carboxylating) (ACHBPL), EC 2.2.1.6
   2-Oxobutanoate + Hydroxy ethyl Thiamin diphosphate <=> (S)-2-Aceto-2-hydroxybutanoate + Thiamine diphosphate  (cytosol)
   Genes: 1265674.3.1144_6.peg or 1265674.3.1145_7.peg or 1265674.3.3256_6.peg or 1265674.3.3257_7.peg or 1265674.3.3431_6.peg or 1265674.3.3432_7.peg

16. (S)-2-Aceto-2-hydroxybutanoate isomerase (2AHBUTI), EC 1.1.1.86, 5.4.99.3
   (S)-2-Aceto-2-hydroxybutanoate <=> (R)-3-Hydroxy-3-methyl-2-oxopentanoate  (cytosol)
   Genes: (WP_000024941.1 or SA72_RS11960) or (SA72_RS11960 or WP_000024941.1)

17. (R)-2,3-Dihydroxy-3-methylpentanoate:NADP+ oxidoreductase (23DHMPO), EC 1.1.1.86
   (R)-2,3-Dihydroxy-3-methylpentanoate + NADP+ <=> (R)-3-Hydroxy-3-methyl-2-oxopentanoate + H+ + NADPH  (cytosol)
   Genes: (WP_000024941.1 or SA72_RS11960) or (SA72_RS11960 or WP_000024941.1)

18. ketol-acid reductoisomerase (2-Acetolactate) (KARA2), EC 1.1.1.86
   (S)-2-Aceto-2-hydroxybutanoate + H+ + NADPH <=> (R)-2,3-Dihydroxy-3-methylpentanoate + NADP+  (cytosol)
   Genes: 1265674.3.1152.peg

19. Dihydroxy-acid dehydratase (2,3-dihydroxy-3-methylpentanoate) (DHAD2), EC 4.2.1.9
   (R)-2,3-Dihydroxy-3-methylpentanoate => 3-methyl-2-oxopentanoate + H2O  (cytosol)
   Genes: 1265674.3.1147.peg

20. pyruvatethiamin diphosphate acetaldehydetransferase (ACLS_a), EC 2.2.1.6
   H+ + Pyruvate + Thiamine diphosphate => CO2 + Hydroxy ethyl Thiamin diphosphate  (cytosol)
   Genes: SA72_RS18005 or ((SA72_RS21430 or SA72_RS22215 or SA72_RS11920) and (SA72_RS11925 or WP_001563086.1 or SA72_RS22220 or SA72_RS21435)) or SA72_RS22405 or WP_000168438.1 or SA72_RS18005

21. 2-Acetolactate pyruvate-lyase (carboxylating) (ACLS_b), EC 2.2.1.6
   (S)-2-Acetolactate + Thiamine diphosphate <=> Hydroxy ethyl Thiamin diphosphate + Pyruvate  (cytosol)
   Genes: 1265674.3.1144_6.peg or 1265674.3.1145_7.peg or 1265674.3.3256_6.peg or 1265674.3.3257_7.peg or 1265674.3.3431_6.peg or 1265674.3.3432_7.peg

22. acetolactate synthase (ACLS), EC 2.2.1.6
   H+ + 2 Pyruvate => (S)-2-Acetolactate + CO2  (cytosol)
   Genes: WP_000168438.1

23. (S)-2-Acetolactate isomerase (ALACI), EC 5.4.99.3, 1.1.1.86
   (S)-2-Acetolactate <=> 2-Oxo-3-hydroxyisovalerate  (cytosol)
   Genes: 1265674.3.1152.peg

24. ketol-acid reductoisomerase (2,3-dihydroxy-3-methylbutanoate) (KARA3), EC 1.1.1.86
   (R)-2,3-Dihydroxy-3-methylbutanoate + NADP+ <=> 2-Oxo-3-hydroxyisovalerate + H+ + NADPH  (cytosol)
   Genes: 1265674.3.1152.peg

25. ketol-acid reductoisomerase (2,3-dihydroxy-3-methylbutanoate) (KARA1), EC 1.1.1.86
   (R)-2,3-Dihydroxy-3-methylbutanoate + NADP+ <=> (S)-2-Acetolactate + H+ + NADPH  (cytosol)
   Genes: 1265674.3.1152.peg

26. Lipoamide synthase (LPAMS), EC 1.2.4.1
   S-Acetyldihydrolipoamide + Thiamine diphosphate => Hydroxy ethyl Thiamin diphosphate + lipoamide  (cytosol)
   Genes: SA72_RS22405

27. 3-isopropylmalate dehydrogenase (EC 1.1.1.85) (IPMDr)
   3-Carboxy-2-hydroxy-4-methylpentanoate + NAD+ <=> 3-Carboxy-4-methyl-2-oxopentanoate + H+ + NADH  (cytosol)
   Genes: 1265674.3.3428.peg

28. 2-Oxo-4-methyl-3-carboxypentanoate decarboxylation (OMCDC), EC 1.1.1.85
   3-Carboxy-4-methyl-2-oxopentanoate + H+ => 4-methyl-2-oxopentanoate + CO2  (cytosol)

29. 3-isopropylmalate dehydratase (IPPMIa), EC 4.2.1.33
   3-Carboxy-2-hydroxy-4-methylpentanoate <=> 2-Isopropylmaleate + H2O  (cytosol)
   Genes: 1265674.3.2978_16.peg or 1265674.3.2979_15.peg or 1265674.3.3426_16.peg or 1265674.3.3427_15.peg

30. 2-isopropylmalate hydratase (IPPMIb), EC 4.2.1.33
   2-Isopropylmaleate + H2O <=> 3-Carboxy-3-hydroxy-4-methylpentanoate  (cytosol)
   Genes: 1265674.3.2978_16.peg or 1265674.3.2979_15.peg or 1265674.3.3426_16.peg or 1265674.3.3427_15.peg

31. 2-Methylacetyl-CoA thiolase (MACCOAT), EC 2.3.1.16
   2-methylacetoacetyl-CoA(4-) + CoA => Acetyl-CoA + Propanoyl-CoA  (cytosol)
   Genes: SA72_RS12285 or WP_000438781.1 or WP_001248128.1 or SA72_RS17925

32. (2R,3S)-2-methylmalyl-CoA hydro-lyase (2-methylfumaryl-CoA-forming) (MMCOAHL)
   L-erythro-3-Methylmalyl-CoA <=> H2O + H+ + Mesaconyl-CoA  (cytosol)
   Genes: SA72_RS12290 or SA72_RS17920

33. methylmalonate-semialdehyde dehydrogenase (propanol) (MMSAD2), EC 1.2.1.27
   CoA + NAD+ + Propanal => H+ + NADH + Propanoyl-CoA  (cytosol)
   Genes: SA72_RS13140

34. methylmalonate-semialdehyde dehydrogenase (malonic semialdehyde) (MMSAD3), EC 1.2.1.27
   CoA + 3-oxopropanoate + NAD+ => Acetyl-CoA + CO2 + NADH  (cytosol)
   Genes: SA72_RS16545

35. L-Valine carboxy-lyase (VALCL)
   H+ + L-valine <=> CO2 + Isobutylamine  (cytosol)
   Genes: WP_000992186.1